AGORA2 Streptococcus pneumoniae GA05578: Tetrahydrobiopterin metabolism
Organism: Streptococcus pneumoniae GA05578
3 reactions and 2 genes.

reaction | equation | compartment | EC | gene rule | PMID
DHPR: 6, 7-Dihydropteridine Reductase | 6,7-dihydrobiopterin + H+ + NADH -> NAD+ + 5,6,7,8-tetrahydrobiopterin | cytosol | 1.5.1.34 | CN76_RS05950 | -
GTPCI: GTP Cyclohydrolase I | GTP + H2O -> 7,8-dihydroneopterin 3-triphosphate(4-) + Formate + H+ | cytosol | 3.5.4.16 | 1069623.3.310_1.peg | -
r0398: NADPH:6, 7-Dihydropteridine Oxidoreductase Ec:1.5.1.34 | 6,7-dihydrobiopterin + H+ + NADPH -> NADP+ + 5,6,7,8-tetrahydrobiopterin | cytosol | - | CN76_RS05950 | -